Oxidative Phosphorylation in Limosilactobacillus reuteri MM4-1A
Subsystem of MegaModel for ASV00057 from 10 GCFs (ModelSEED/ProjectNotebooks), a genome-scale metabolic model of Limosilactobacillus reuteri MM4-1A. It holds 11 reactions and 18 genes.
The model file names no subsystems; reactions are grouped by the subsystem or pathway that their identifiers have in BiGG, VMH, KEGG or MetaCyc, so a group may be only a fragment of its pathway.

reaction | equation | compartment | EC | gene rule | PMID
cytochrome oxidase bd (ubiquinol-8: 2 protons) | 0.5 O2 [cytosol] + Ubiquinol-8 [cytosol] + 2 H+ [cytosol] → Ubiquinone-8 [cytosol] + H2O [cytosol] + 2 H+ [extracellular space] | several | 1.10.3.14 | 548485.3.503_17.peg or 548485.3.504_19.peg | -
fumarate reductase | Fumarate + Ubiquinol-8 → Succinate + Ubiquinone-8 | cytosol | 1.3.99.1 | - | -
hydrogenase (ubiquinone-8: 2 protons) | Hydrogen [cytosol] + 2 H+ [cytosol] + Ubiquinone-8 [cytosol] → 2 H+ [extracellular space] + Ubiquinol-8 [cytosol] | several | 1.12.99.6 | 548485.3.peg.503 | -
D-lactate dehydrogenase | D-lactate + Ubiquinone-8 → Pyruvate + Ubiquinol-8 | cytosol | 1.1.2.4 | 548485.3.peg.1073 or 548485.3.peg.147 or 548485.3.peg.208 or 548485.3.peg.298 | -
L-Lactate dehydrogenase (ubiquinone) | L-lactate + Ubiquinone-8 → Pyruvate + Ubiquinol-8 | cytosol | 1.1.2.3 | 548485.3.peg.1106 or 548485.3.peg.1249 or (548485.3.peg.1380 and 548485.3.peg.1595) or 548485.3.peg.384 or 548485.3.peg.869 | -
NADH dehydrogenase (ubiquinone-8 ) | H+ + NADH + Ubiquinone-8 → NAD+ + Ubiquinol-8 | cytosol | 1.6.5.3 | 548485.3.peg.507 | -
NADH dehydrogenase (demethylmenaquinone-8 & 0 protons) | 2-Demethylmenaquinone 8 + H+ + NADH → 2-Demethylmenaquinol 8 + NAD+ | cytosol | 1.6.5.3 | 548485.3.peg.507 | -
Nitrate reductase (Ubiquinol-8) | Nitrate [cytosol] + 2 H+ [cytosol] + Ubiquinol-8 [cytosol] → Nitrite [cytosol] + H2O [cytosol] + 2 H+ [extracellular space] + Ubiquinone-8 [cytosol] | several | 1.7.99.4 | 548485.3.1773_3.peg or 548485.3.1774_4.peg or 548485.3.1775_2.peg or 548485.3.1776_1.peg | -
L-Lactate dehydrogenase (menaquinone) | L-lactate + Menaquinone 8 → Menaquinol 8 + Pyruvate | cytosol | 1.1.2.3 | 548485.3.peg.1106 or 548485.3.peg.1249 or (548485.3.peg.1380 and 548485.3.peg.1595) or 548485.3.peg.384 or 548485.3.peg.869 | -
Nitrate reductase (Menaquinol-8) | 2 H+ [cytosol] + Menaquinol 8 [cytosol] + Nitrate [cytosol] → H2O [cytosol] + 2 H+ [extracellular space] + Menaquinone 8 [cytosol] + Nitrite [cytosol] | several | 1.7.99.4 | 548485.3.1773_3.peg or 548485.3.1774_4.peg or 548485.3.1775_2.peg or 548485.3.1776_1.peg | -
NADH dehydrogenase (menaquinone-8 & 0 protons) | H+ + Menaquinone 8 + NADH → Menaquinol 8 + NAD+ | cytosol | 1.6.5.3 | 548485.3.peg.507 | -

Genes: 548485.3.503_17.peg, 548485.3.504_19.peg, 548485.3.peg.503, 548485.3.peg.1073, 548485.3.peg.147, 548485.3.peg.208, 548485.3.peg.298, 548485.3.peg.1106, 548485.3.peg.1249, 548485.3.peg.1380, 548485.3.peg.1595, 548485.3.peg.384, 548485.3.peg.869, 548485.3.peg.507, 548485.3.1773_3.peg, 548485.3.1774_4.peg, 548485.3.1775_2.peg, 548485.3.1776_1.peg